Fatty acid synthesis in Escherichia coli FDA505 (part 2 of 2)
Subsystem of AGORA2 Escherichia coli FDA505, a genome-scale metabolic model of Escherichia coli FDA505, version 2.01. It holds 132 reactions and 13 genes.

65. 4-methyl-hexanoyl-ACPmalonyl-[acyl-carrier-protein] C-acyltransferase (decarboxylating) (3OAS4M6), EC 2.3.1.41
   4-methyl-hexanoyl-ACP + proton + Malonyl-[acyl-carrier protein] → 6-methyl-3-oxo-octanoyl-ACP + acyl carrier protein + Carbon dioxide  (cytosol)
   Genes: ECFDA505_RS17965 and (ECFDA505_RS18720 or ECFDA505_RS17945)
   MetaNetX MNXR47555

66. 6-methyl-3-oxo-octanoyl-ACPNADP+ oxidoreductase (3OAR6M8), EC 1.1.1.100
   6-methyl-3-oxo-octanoyl-ACP + proton + Nicotinamide adenine dinucleotide phosphate - reduced ⇌ 6-methyl-3-hydroxy-octanoyl-ACP + Nicotinamide adenine dinucleotide phosphate  (cytosol)
   Genes: ECFDA505_RS17955 or ECFDA505_RS18740
   MetaNetX MNXR27638

67. 6-methyl-3-hydroxy-octanoyl-ACP hydro-lyase (3HAD6M8), EC 4.2.1.59
   6-methyl-3-hydroxy-octanoyl-ACP → 6-methyl-trans-oct-2-enoyl-ACP + Water  (cytosol)
   MetaNetX MNXR27639

68. 6-methyl-trans-oct-2-enoyl-ACPNAD+ oxidoreductase (A-specific) (EAR6M8x), EC 1.3.1.9
   6-methyl-trans-oct-2-enoyl-ACP + proton + Nicotinamide adenine dinucleotide - reduced → 6-methyl-octanoyl-ACP + Nicotinamide adenine dinucleotide  (cytosol)
   Genes: ECFDA505_RS16090
   MetaNetX MNXR27708

69. 6-methyl-octanoyl-ACPmalonyl-[acyl-carrier-protein] C-acyltransferase (decarboxylating) (3OAS6M8), EC 2.3.1.41
   6-methyl-octanoyl-ACP + proton + Malonyl-[acyl-carrier protein] → 8-methyl-3-oxo-decanoyl-ACP + acyl carrier protein + Carbon dioxide  (cytosol)
   Genes: (ECFDA505_RS18720 or ECFDA505_RS17945) and ECFDA505_RS17965
   MetaNetX MNXR47556

70. 8-methyl-3-oxo-decanoyl-ACPNADP+ oxidoreductase (3OAR8M10), EC 1.1.1.100
   8-methyl-3-oxo-decanoyl-ACP + proton + Nicotinamide adenine dinucleotide phosphate - reduced ⇌ 8-methyl-3-hydroxy-decanoyl-ACP + Nicotinamide adenine dinucleotide phosphate  (cytosol)
   Genes: ECFDA505_RS18740 or ECFDA505_RS17955
   MetaNetX MNXR27642

71. 8-methyl-3-hydroxy-decanoyl-ACP hydro-lyase (3HAD8M10), EC 4.2.1.59
   8-methyl-3-hydroxy-decanoyl-ACP → 8-methyl-trans-dec-2-enoyl-ACP + Water  (cytosol)
   MetaNetX MNXR27643

72. 8-methyl-trans-dec-2-enoyl-ACPNAD+ oxidoreductase (A-specific) (EAR8M10x), EC 1.3.1.9
   8-methyl-trans-dec-2-enoyl-ACP + proton + Nicotinamide adenine dinucleotide - reduced → 8-methyl-decanoyl-ACP + Nicotinamide adenine dinucleotide  (cytosol)
   Genes: ECFDA505_RS16090
   MetaNetX MNXR27709

73. 8-methyl-decanoyl-ACPmalonyl-[acyl-carrier-protein] C-acyltransferase (decarboxylating) (3OAS8M10), EC 2.3.1.41
   8-methyl-decanoyl-ACP + proton + Malonyl-[acyl-carrier protein] → 10-methyl-3-oxo-dodecanoyl-ACP + acyl carrier protein + Carbon dioxide  (cytosol)
   Genes: ECFDA505_RS17965 and (ECFDA505_RS18720 or ECFDA505_RS17945)
   MetaNetX MNXR47557

74. 10-methyl-3-oxo-dodecanoyl-ACPNADP+ oxidoreductase (3OAR10M12), EC 1.1.1.100
   10-methyl-3-oxo-dodecanoyl-ACP + proton + Nicotinamide adenine dinucleotide phosphate - reduced ⇌ 10-methyl-3-hydroxy-dodecanoyl-ACP + Nicotinamide adenine dinucleotide phosphate  (cytosol)
   Genes: ECFDA505_RS17955 or ECFDA505_RS18740
   MetaNetX MNXR27646

75. 10-methyl-3-hydroxy-dodecanoyl-ACP hydro-lyase (3HAD10M12), EC 4.2.1.59
   10-methyl-3-hydroxy-dodecanoyl-ACP → 10-methyl-trans-dodec-2-enoyl-ACP + Water  (cytosol)
   MetaNetX MNXR27647

76. 10-methyl-trans-dodec-2-enoyl-ACPNAD+ oxidoreductase (A-specific) (EAR10M12x), EC 1.3.1.9
   10-methyl-trans-dodec-2-enoyl-ACP + proton + Nicotinamide adenine dinucleotide - reduced → 10-methyl-dodecanoyl-ACP + Nicotinamide adenine dinucleotide  (cytosol)
   Genes: ECFDA505_RS16090
   MetaNetX MNXR27710

77. 4-methyl-pentanoyl-ACPmalonyl-[acyl-carrier-protein] C-acyltransferase (decarboxylating) (3OAS4M5), EC 2.3.1.41
   4-methyl-pentanoyl-ACP + proton + Malonyl-[acyl-carrier protein] → 6-methyl-3-oxo-heptanoyl-ACP + acyl carrier protein + Carbon dioxide  (cytosol)
   Genes: ECFDA505_RS17965 and (ECFDA505_RS18720 or ECFDA505_RS17945)
   MetaNetX MNXR47569

78. 6-methyl-3-oxo-heptanoyl-ACPNADP+ oxidoreductase (3OAR6M7), EC 1.1.1.100
   6-methyl-3-oxo-heptanoyl-ACP + proton + Nicotinamide adenine dinucleotide phosphate - reduced ⇌ 6-methyl-3-hydroxy-heptanoyl-ACP + Nicotinamide adenine dinucleotide phosphate  (cytosol)
   Genes: ECFDA505_RS18740 or ECFDA505_RS17955
   MetaNetX MNXR27688

79. 3-oxoacyl-[acyl-carrier-protein] synthase (n-C6:0) (3OAS60), EC 2.3.1.41
   Butyryl-ACP (n-C4:0ACP) + proton + Malonyl-[acyl-carrier protein] → 3-Oxohexanoyl-[acyl-carrier protein] + acyl carrier protein + Carbon dioxide  (cytosol)
   Genes: (ECFDA505_RS17965 and (ECFDA505_RS17945 or ECFDA505_RS18720)) or ECFDA505_RS10675
   MetaNetX MNXR81385

80. 3-oxoacyl-[acyl-carrier-protein] reductase (n-C6:0) (3OAR60), EC 1.1.1.100
   3-Oxohexanoyl-[acyl-carrier protein] + proton + Nicotinamide adenine dinucleotide phosphate - reduced ⇌ (R)-3-Hydroxyhexanoyl-[acyl-carrier protein] + Nicotinamide adenine dinucleotide phosphate  (cytosol)
   Genes: ECFDA505_RS18740 or ECFDA505_RS17955
   MetaNetX MNXR68190

81. 3-hydroxyacyl-[acyl-carrier-protein] dehydratase (n-C6:0) (3HAD60), EC 4.2.1.59
   (R)-3-Hydroxyhexanoyl-[acyl-carrier protein] → Water + trans-Hex-2-enoyl-[acyl-carrier protein]  (cytosol)
   MetaNetX MNXR68177

82. enoyl-[acyl-carrier-protein] reductase (NADH) (n-C6:0) (EAR60x), EC 1.3.1.9
   proton + Nicotinamide adenine dinucleotide - reduced + trans-Hex-2-enoyl-[acyl-carrier protein] → Hexanoyl-ACP (n-C6:0ACP) + Nicotinamide adenine dinucleotide  (cytosol)
   Genes: ECFDA505_RS16090
   MetaNetX MNXR68780

83. 3-oxoacyl-[acyl-carrier-protein] synthase (n-C8:0) (3OAS80), EC 2.3.1.41
   proton + Hexanoyl-ACP (n-C6:0ACP) + Malonyl-[acyl-carrier protein] → 3-Oxooctanoyl-[acyl-carrier protein] + acyl carrier protein + Carbon dioxide  (cytosol)
   Genes: ((ECFDA505_RS17945 or ECFDA505_RS18720) and ECFDA505_RS17965) or ECFDA505_RS10675
   MetaNetX MNXR81386

84. 3-oxoacyl-[acyl-carrier-protein] reductase (n-C8:0) (3OAR80), EC 1.1.1.100
   3-Oxooctanoyl-[acyl-carrier protein] + proton + Nicotinamide adenine dinucleotide phosphate - reduced ⇌ (R)-3-Hydroxyoctanoyl-[acyl-carrier protein] + Nicotinamide adenine dinucleotide phosphate  (cytosol)
   Genes: ECFDA505_RS18740 or ECFDA505_RS17955
   MetaNetX MNXR68191

85. 3-hydroxyacyl-[acyl-carrier-protein] dehydratase (n-C8:0) (3HAD80), EC 4.2.1.59
   (R)-3-Hydroxyoctanoyl-[acyl-carrier protein] → Water + trans-Oct-2-enoyl-[acyl-carrier protein]  (cytosol)
   MetaNetX MNXR68178

86. enoyl-[acyl-carrier-protein] reductase (NADH) (n-C8:0) (EAR80x), EC 1.3.1.9
   proton + Nicotinamide adenine dinucleotide - reduced + trans-Oct-2-enoyl-[acyl-carrier protein] → Nicotinamide adenine dinucleotide + Octanoyl-ACP (n-C8:0ACP)  (cytosol)
   Genes: ECFDA505_RS16090
   MetaNetX MNXR68782

87. 6-methyl-heptanoyl-ACPmalonyl-[acyl-carrier-protein] C-acyltransferase (decarboxylating) (3OAS6M7), EC 2.3.1.41
   6-methyl-heptanoyl-ACP + proton + Malonyl-[acyl-carrier protein] → 8-methyl-3-oxo-nonanoyl-ACP + acyl carrier protein + Carbon dioxide  (cytosol)
   Genes: (ECFDA505_RS17945 or ECFDA505_RS18720) and ECFDA505_RS17965
   MetaNetX MNXR47570

88. 8-methyl-3-oxo-nonanoyl-ACPNADP+ oxidoreductase (3OAR8M9), EC 1.1.1.100
   8-methyl-3-oxo-nonanoyl-ACP + proton + Nicotinamide adenine dinucleotide phosphate - reduced ⇌ 8-methyl-3-hydroxy-nonanoyl-ACP + Nicotinamide adenine dinucleotide phosphate  (cytosol)
   Genes: ECFDA505_RS17955 or ECFDA505_RS18740
   MetaNetX MNXR27692

89. 8-methyl-nonanoyl-ACPmalonyl-[acyl-carrier-protein] C-acyltransferase (decarboxylating) (3OAS8M9), EC 2.3.1.41
   8-methyl-nonanoyl-ACP + proton + Malonyl-[acyl-carrier protein] → 10-methyl-3-oxo-undecanoyl-ACP + acyl carrier protein + Carbon dioxide  (cytosol)
   Genes: ECFDA505_RS17965 and (ECFDA505_RS18720 or ECFDA505_RS17945)
   MetaNetX MNXR47571

90. 10-methyl-3-oxo-undecanoyl-ACPNADP+ oxidoreductase (3OAR10M11), EC 1.1.1.100
   10-methyl-3-oxo-undecanoyl-ACP + proton + Nicotinamide adenine dinucleotide phosphate - reduced ⇌ 10-methyl-3-hydroxy-undecanoyl-ACP + Nicotinamide adenine dinucleotide phosphate  (cytosol)
   Genes: ECFDA505_RS18740 or ECFDA505_RS17955
   MetaNetX MNXR27696

91. beta-ketoacyl-ACP synthase (KAS14), EC 2.3.1.41
   Acetyl-ACP + proton + Malonyl-[acyl-carrier protein] → acyl carrier protein + Acetoacetyl-ACP + Carbon dioxide  (cytosol)
   Genes: ((ECFDA505_RS17945 or ECFDA505_RS18720) and ECFDA505_RS17965) or ECFDA505_RS10675
   MetaNetX MNXR83172

92. 3-oxoacyl-[acyl-carrier-protein] reductase (n-C4:0) (3OAR40), EC 1.1.1.100
   Acetoacetyl-ACP + proton + Nicotinamide adenine dinucleotide phosphate - reduced ⇌ (3R)-3-Hydroxyacyl-[acyl-carrier protein] + Nicotinamide adenine dinucleotide phosphate  (cytosol)
   Genes: ECFDA505_RS18740 or ECFDA505_RS17955
   MetaNetX MNXR74285

93. 3-hydroxyacyl-[acyl-carrier-protein] dehydratase (n-C4:0) (3HAD40), EC 4.2.1.59
   (3R)-3-Hydroxyacyl-[acyl-carrier protein] → But-2-enoyl-[acyl-carrier protein] + Water  (cytosol)
   MetaNetX MNXR71008

94. enoyl-[acyl-carrier-protein] reductase (NADH) (n-C4:0) (EAR40x), EC 1.3.1.9
   But-2-enoyl-[acyl-carrier protein] + proton + Nicotinamide adenine dinucleotide - reduced → Butyryl-ACP (n-C4:0ACP) + Nicotinamide adenine dinucleotide  (cytosol)
   Genes: ECFDA505_RS16090

95. 12-methyl-trans-tridec-2-enoyl-ACPNAD+ oxidoreductase (A-specific) (EAR12M13x), EC 1.3.1.9
   12-methyl-trans-tridec-2-enoyl-ACP + proton + Nicotinamide adenine dinucleotide - reduced → 12-methyl-tridecanoyl-ACP + Nicotinamide adenine dinucleotide  (cytosol)
   Genes: ECFDA505_RS16090
   MetaNetX MNXR27723

96. 14-methyl-trans-pentadec-2-enoyl-ACPNAD+ oxidoreductase (A-specific) (EAR14M15x), EC 1.3.1.9
   14-methyl-trans-pentadec-2-enoyl-ACP + proton + Nicotinamide adenine dinucleotide - reduced → 14-methyl-pentadecanoyl-ACP + Nicotinamide adenine dinucleotide  (cytosol)
   Genes: ECFDA505_RS16090
   MetaNetX MNXR27724

97. 4-methyl-trans-pent-2-enoyl-ACPNAD+ oxidoreductase (A-specific) (EAR4M5x), EC 1.3.1.9
   4-methyl-trans-pent-2-enoyl-ACP + proton + Nicotinamide adenine dinucleotide - reduced → 4-methyl-pentanoyl-ACP + Nicotinamide adenine dinucleotide  (cytosol)
   Genes: ECFDA505_RS16090
   MetaNetX MNXR27719

98. 6-methyl-trans-hept-2-enoyl-ACPNAD+ oxidoreductase (A-specific) (EAR6M7x), EC 1.3.1.9
   6-methyl-trans-hept-2-enoyl-ACP + proton + Nicotinamide adenine dinucleotide - reduced → 6-methyl-heptanoyl-ACP + Nicotinamide adenine dinucleotide  (cytosol)
   Genes: ECFDA505_RS16090
   MetaNetX MNXR27720

99. 8-methyl-trans-non-2-enoyl-ACPNAD+ oxidoreductase (A-specific) (EAR8M9x), EC 1.3.1.9
   8-methyl-trans-non-2-enoyl-ACP + proton + Nicotinamide adenine dinucleotide - reduced → 8-methyl-nonanoyl-ACP + Nicotinamide adenine dinucleotide  (cytosol)
   Genes: ECFDA505_RS16090
   MetaNetX MNXR27721

100. 3-hydroxyacyl-CoA dehydratase (3-hydroxyisobutyryl-CoA) (ECOAH12), EC 4.2.1.17
   2-Methylprop-2-enoyl-CoA + Water → (S)-3-Hydroxyisobutyryl-CoA  (cytosol)
   Genes: ECFDA505_RS02830 or ECFDA505_RS10600
   MetaNetX MNXR32870

101. 2-Methylprop-2-enoyl-CoA (2-Methylbut-2-enoyl-CoA) (ECOAH9), EC 4.2.1.17
   2-methylcrotonoyl-CoA(4-) + Water ⇌ (2S,3S)-3-hydroxy-2-methylbutanoyl-CoA(4-)  (cytosol)
   Genes: ECFDA505_RS10600 or ECFDA505_RS02830
   MetaNetX MNXR1873

102. 3-hydroxyacyl-CoA dehydrogenase (2-Methylacetoacetyl-CoA) (HACD9), EC 1.1.1.35
   (2S,3S)-3-hydroxy-2-methylbutanoyl-CoA(4-) + Nicotinamide adenine dinucleotide ⇌ 2-methylacetoacetyl-CoA(4-) + proton + Nicotinamide adenine dinucleotide - reduced  (cytosol)
   Genes: ((ECFDA505_RS10600 or ECFDA505_RS02830) and unknown gene) or (ECFDA505_RS02830 or ECFDA505_RS10600)
   MetaNetX MNXR2909

103. Fatty-Acid- Coenzyme A Ligase (Tetradecanoate) (FACOAL140i), EC 6.2.1.3
   ATP + Coenzyme A + tetradecanoate (n-C14:0) → AMP + Diphosphate + Tetradecanoyl-CoA (n-C14:0CoA)  (cytosol)
   Genes: WP_000954308.1 or ECFDA505_RS13575

104. C160 Fatty Acid Activation (FACOAL160i), EC 6.2.1.3
   ATP + Coenzyme A + Hexadecanoate (n-C16:0) → AMP + Palmitoyl-CoA (n-C16:0CoA) + Diphosphate  (cytosol)
   Genes: WP_000954308.1 or ECFDA505_RS13575

105. Fatty-Acid- Coenzyme A Ligase (Hexadecenoate) (FACOAL161)
   ATP + Coenzyme A + Hexadecenoate (n-C16:1) ⇌ AMP + Hexadecenoyl-CoA (n-C16:1CoA) + Diphosphate  (cytosol)
   Genes: WP_000954308.1 or ECFDA505_RS13575
   MetaNetX MNXR99156

106. C180 Fatty Acid Activation (FACOAL180i), EC 6.2.1.3
   ATP + Coenzyme A + octadecanoate (n-C18:0) → AMP + Diphosphate + Stearoyl-CoA (n-C18:0CoA)  (cytosol)
   Genes: ECFDA505_RS13575 or WP_000954308.1

107. C181 Fatty Acid Activation (FACOAL181i), EC 6.2.1.3
   ATP + Coenzyme A + octadecenoate (n-C18:1) → AMP + Octadecenoyl-CoA (n-C18:1CoA) + Diphosphate  (cytosol)
   Genes: WP_000954308.1 or ECFDA505_RS13575

108. fatty-acid--CoA ligase (ANTEISO15) (FACOALAI15), EC 6.2.1.3
   ATP + Coenzyme A + Fatty acid (Anteiso-C15:0) ⇌ fa4coa,Anteiso-C15:0 CoA Anteisopentadecanoyl-CoA + AMP + Diphosphate  (cytosol)
   Genes: WP_000954308.1 or ECFDA505_RS13575
   MetaNetX MNXR27602

109. fatty-acid--CoA ligase (ANTEISO17) (FACOALAI17), EC 6.2.1.3
   ATP + Coenzyme A + Fatty acid (Anteiso-C17:0) ⇌ fa12coa,Anteiso-C17:0 CoA Anteisoheptadecanoyl-CoA + AMP + Diphosphate  (cytosol)
   Genes: ECFDA505_RS13575 or WP_000954308.1
   MetaNetX MNXR27605

110. fatty-acid--CoA ligase (ISO14) (FACOALI14), EC 6.2.1.3
   ATP + Coenzyme A + Fatty acid (Iso-C14:0) ⇌ AMP + fa1coa,Iso-C14:0 CoA Isotetradecanoyl-CoA + Diphosphate  (cytosol)
   Genes: ECFDA505_RS13575 or WP_000954308.1
   MetaNetX MNXR27601

111. fatty-acid--CoA ligase (ISO15) (FACOALI15), EC 6.2.1.3
   ATP + Coenzyme A + Fatty acid (Iso-C15:0) ⇌ AMP + fa3coa,Iso-C15:0 CoA Isopentadecanoyl-CoA + Diphosphate  (cytosol)
   Genes: WP_000954308.1 or ECFDA505_RS13575
   MetaNetX MNXR27603

112. fatty-acid--CoA ligase (ISO16) (FACOALI16), EC 6.2.1.3
   ATP + Coenzyme A + Fatty acid (iso-C16:0) ⇌ AMP + fa6coa,Iso-C16:0 CoA Isohexadecanoyl-CoA + Diphosphate  (cytosol)
   Genes: WP_000954308.1 or ECFDA505_RS13575
   MetaNetX MNXR27604

113. fatty-acid--CoA ligase (ISO17) (FACOALI17), EC 6.2.1.3
   ATP + Coenzyme A + Fatty acid (Iso-C17:0) ⇌ AMP + fa11coa, Iso-C17:0 CoA Isoheptadecanoyl-CoA + Diphosphate  (cytosol)
   Genes: WP_000954308.1 or ECFDA505_RS13575
   MetaNetX MNXR27606

114. 3-hydroxyacyl-CoA dehydrogenase (acetoacetyl-CoA) (HACD1), EC 1.1.1.35
   Acetoacetyl-CoA + proton + Nicotinamide adenine dinucleotide - reduced ⇌ (S)-3-hydroxybutanoyl-CoA(4-) + Nicotinamide adenine dinucleotide  (cytosol)
   Genes: ((ECFDA505_RS02830 or ECFDA505_RS10600) and unknown gene) or (ECFDA505_RS02830 or ECFDA505_RS10600)
   MetaNetX MNXR2899

115. 3-hydroxyacyl-CoA dehydratase (3-hydroxybutanoyl-CoA) (ECOAH1), EC 4.2.1.17
   (S)-3-hydroxybutanoyl-CoA(4-) ⇌ crotonoyl-CoA(4-) + Water  (cytosol)
   Genes: ECFDA505_RS02830 or ECFDA505_RS10600
   MetaNetX MNXR1863

116. 3-hydroxyacyl-CoA dehydrogenase (3-oxohexanoyl-CoA) (HACD2), EC 1.1.1.35
   3-Oxohexanoyl-CoA + proton + Nicotinamide adenine dinucleotide - reduced ⇌ (S)-3-Hydroxyhexanoyl-CoA + Nicotinamide adenine dinucleotide  (cytosol)
   Genes: ((ECFDA505_RS10600 or ECFDA505_RS02830) and unknown gene) or (ECFDA505_RS02830 or ECFDA505_RS10600)
   MetaNetX MNXR2901

117. 3-hydroxyacyl-CoA dehydrogenase (3-oxooctanoyl-CoA) (HACD3), EC 1.1.1.35
   3-Oxooctanoyl-CoA + proton + Nicotinamide adenine dinucleotide - reduced ⇌ (S)-3-Hydroxyoctanoyl-CoA + Nicotinamide adenine dinucleotide  (cytosol)
   Genes: (unknown gene and (ECFDA505_RS10600 or ECFDA505_RS02830)) or (ECFDA505_RS10600 or ECFDA505_RS02830)
   MetaNetX MNXR2902

118. 3-hydroxyacyl-CoA dehydratase (3-hydroxyoctanoyl-CoA) (ECOAH3), EC 4.2.1.17
   (S)-3-Hydroxyoctanoyl-CoA ⇌ Water + trans-Oct-2-enoyl-CoA  (cytosol)
   Genes: ECFDA505_RS10600 or ECFDA505_RS02830
   MetaNetX MNXR1867

119. 3-hydroxyacyl-CoA dehydrogenase (3-oxodecanoyl-CoA) (HACD4), EC 1.1.1.35
   3-Oxodecanoyl-CoA + proton + Nicotinamide adenine dinucleotide - reduced ⇌ (S)-3-Hydroxydecanoyl-CoA + Nicotinamide adenine dinucleotide  (cytosol)
   Genes: ((ECFDA505_RS02830 or ECFDA505_RS10600) and unknown gene) or (ECFDA505_RS10600 or ECFDA505_RS02830)
   MetaNetX MNXR2903

120. 3-hydroxyacyl-CoA dehydratase (3-hydroxydecanoyl-CoA) (ECOAH4), EC 4.2.1.17
   (S)-3-Hydroxydecanoyl-CoA ⇌ trans-Dec-2-enoyl-CoA + Water  (cytosol)
   Genes: ECFDA505_RS02830 or ECFDA505_RS10600
   MetaNetX MNXR1868

121. 3-hydroxyacyl-CoA dehydrogenase (3-oxododecanoyl-CoA) (HACD5), EC 1.1.1.35
   3-Oxododecanoyl-CoA + proton + Nicotinamide adenine dinucleotide - reduced ⇌ (S)-3-Hydroxydodecanoyl-CoA + Nicotinamide adenine dinucleotide  (cytosol)
   Genes: ((ECFDA505_RS10600 or ECFDA505_RS02830) and unknown gene) or (ECFDA505_RS02830 or ECFDA505_RS10600)
   MetaNetX MNXR2904

122. 3-hydroxyacyl-CoA dehydratase (3-hydroxydodecanoyl-CoA) (ECOAH5), EC 4.2.1.17
   (S)-3-Hydroxydodecanoyl-CoA ⇌ trans-Dodec-2-enoyl-CoA + Water  (cytosol)
   Genes: ECFDA505_RS10600 or ECFDA505_RS02830
   MetaNetX MNXR1869

123. 3-hydroxyacyl-CoA dehydrogenase (3-oxotetradecanoyl-CoA) (HACD6), EC 1.1.1.35
   3-Oxotetradecanoyl-CoA + proton + Nicotinamide adenine dinucleotide - reduced ⇌ (S)-3-Hydroxytetradecanoyl-CoA + Nicotinamide adenine dinucleotide  (cytosol)
   Genes: ((ECFDA505_RS10600 or ECFDA505_RS02830) and unknown gene) or (ECFDA505_RS02830 or ECFDA505_RS10600)
   MetaNetX MNXR2905

124. 3-hydroxyacyl-CoA dehydratase (3-hydroxytetradecanoyl-CoA) (ECOAH6), EC 4.2.1.17
   (S)-3-Hydroxytetradecanoyl-CoA ⇌ Water + trans-Tetradec-2-enoyl-CoA  (cytosol)
   Genes: ECFDA505_RS02830 or ECFDA505_RS10600
   MetaNetX MNXR1870

125. 3-hydroxyacyl-CoA dehydrogenase (3-oxohexadecanoyl-CoA) (HACD7), EC 1.1.1.35
   3-oxopalmitoyl-CoA(4-) + proton + Nicotinamide adenine dinucleotide - reduced ⇌ (S)-3-Hydroxyhexadecanoyl-CoA + Nicotinamide adenine dinucleotide  (cytosol)
   Genes: ((ECFDA505_RS10600 or ECFDA505_RS02830) and unknown gene) or (ECFDA505_RS10600 or ECFDA505_RS02830)
   MetaNetX MNXR2906

126. 3-hydroxyacyl-CoA dehydratase (3-hydroxyhexadecanoyl-CoA) (ECOAH7), EC 4.2.1.17
   (S)-3-Hydroxyhexadecanoyl-CoA ⇌ Water + trans-Hexadec-2-enoyl-CoA  (cytosol)
   Genes: ECFDA505_RS02830 or ECFDA505_RS10600
   MetaNetX MNXR1871

127. 3-hydroxyadipyl-CoA dehydrogenase (NADH) (HADPCOADH3), EC 1.1.1.35
   (3S)-3-Hydroxyadipyl-CoA + Nicotinamide adenine dinucleotide → proton + Nicotinamide adenine dinucleotide - reduced + 3-Oxoadipyl-CoA  (cytosol)
   Genes: ((ECFDA505_RS10600 or ECFDA505_RS02830) and unknown gene) or (ECFDA505_RS02830 or ECFDA505_RS10600)
   MetaNetX MNXR60328

128. Palmitoyl Coenzyme A Hydrolase (RE0578C)
   docosanoylcoa + Water ⇌ Coenzyme A + Behenic acid + proton  (cytosol)
   Genes: ECFDA505_RS11475 or ECFDA505_RS22670
   MetaNetX MNXR103463

129. Palmitoyl Coenzyme A Hydrolase (RE0579C), EC 3.1.2.2
   Water + tetracosanoyl-CoA (n-C24:0CoA) ⇌ Coenzyme A + proton + lignocerate  (cytosol)
   Genes: ECFDA505_RS11475 or ECFDA505_RS22670

130. RE3237 (RE3237C)
   Water + nervonyl coenzyme A ⇌ Coenzyme A + proton + nervonate  (cytosol)
   Genes: ECFDA505_RS11475 or ECFDA505_RS22670
   MetaNetX MNXR103843

131. RE3238 (RE3238C)
   11-cis-eicosenoyl-CoA + Water ⇌ Eicosenoic acid + Coenzyme A + proton  (cytosol)
   Genes: ECFDA505_RS11475 or ECFDA505_RS22670
   MetaNetX MNXR103844

132. RE3239 (RE3239C)
   cis-13-docosenoyl-CoA + Water ⇌ Coenzyme A + docosenoic acid (C22:1) + proton  (cytosol)
   Genes: ECFDA505_RS22670 or ECFDA505_RS11475
   MetaNetX MNXR103845